1262770.0 (lanl/friendlyNets): Terpenoid backbone biosynthesis
Organism: Clostridium sp. CAG:1024
15 reactions and 3 genes.
The model file names no subsystems; reactions are grouped by the subsystem or pathway that their identifiers have in BiGG, VMH, KEGG or MetaCyc, so a group may be only a fragment of its pathway.

- 2-C-methyl-D-erythritol4-phosphate + NADP <=> 1-deoxy-D-xylulose5-phosphate + NADPH + H+ in the cytosol. 1-Deoxy-D-xylulose-5-phosphate isomeroreductase (EC 1.1.1.267), encoded by CCX42433.1.
- 2 NADPH + 2 H+ + HMG-CoA => Mevalonic acid + 2 NADP + CoA in the cytosol. (R)-Mevalonate:NADP+ oxidoreductase (CoA acylating) (EC 1.1.1.34), no gene assigned.
- CTP + 2-C-methyl-D-erythritol4-phosphate => PPi + 4--cytidine5-diphospho-2-C-methyl-D-erythritol in the cytosol. CTP: 2-C-Methyl-D-erythritol 4-phosphate cytidylyltransferase (EC 2.7.7.60), no gene assigned.
- 4--cytidine5-diphospho-2-C-methyl-D-erythritol + ATP => ADP + H+ + 2-phospho-4--cytidine5-diphospho-2-C-methyl-D-erythritol in the cytosol. ATP:4-(Cytidine 5'-diphospho)-2-C-methyl-D-erythritol 2-phosphotransferase (EC 2.7.1.148), no gene assigned.
- 2-phospho-4--cytidine5-diphospho-2-C-methyl-D-erythritol <=> 2-C-methyl-D-erythritol2-4-cyclodiphosphate + CMP in the cytosol. 2-Phospho-4-(cytidine 5'-diphospho)-2-C-methyl-D-erythritol CMP-lyase (cyclizing) (EC 4.6.1.12), encoded by CCX42745.1.
- 2 H+ + 2-C-methyl-D-erythritol2-4-cyclodiphosphate + 2 Reducedferredoxin => H2O + 1-Hydroxy-2-methyl-2-butenyl 4-diphosphate + 2 Oxidizedferredoxin in the cytosol. (E)-4-hydroxy-3-methylbut-2-en-1-yl-diphosphate:oxidized ferredoxinoxidoreductase (hydrating) (EC 1.17.7.1), no gene assigned.
- NADPH + H+ + 1-Hydroxy-2-methyl-2-butenyl 4-diphosphate => DMAPP + H2O + NADP in the cytosol. dimethyallyl diphosphate:NADP+ oxidoreductase (EC 1.17.1.2), no gene assigned.
- Isopentenyldiphosphate + DMAPP => PPi + H+ + Geranyldiphosphate in the cytosol. Dimethylallyl-diphosphate:isopentenyl-diphosphate (EC 2.5.1.1), no gene assigned.
- Geranyldiphosphate + Isopentenyldiphosphate => PPi + H+ + Farnesyldiphosphate in the cytosol. Geranyl-diphosphate:isopentenyl-diphosphate geranyltrans-transferase (EC 2.5.1.10), encoded by CCX41217.1.
- 4 Isopentenyldiphosphate + Farnesyldiphosphate => 4 PPi + 4 H+ + all-trans-Heptaprenyl diphosphate in the cytosol. (2E,6E)-farnesyl-diphosphate:isopentenyl-diphosphate farnesyltranstransferase (adding 4 isopentenyl units) (EC 2.5.1.30), no gene assigned.
- NADPH + H+ + 1-Hydroxy-2-methyl-2-butenyl 4-diphosphate => H2O + NADP + Isopentenyldiphosphate in the cytosol. isopentenyl-diphosphate:NAD(P)+ oxidoreductase (EC 1.17.1.2), no gene assigned.
- 7 Isopentenyldiphosphate + trans,trans,cis-Geranylgeranyl diphosphate => 7 PPi + 7 H+ + Bactoprenyl diphosphate in the cytosol. (2E,6E)-farnesyl-diphosphate:isopentenyl-diphosphate cistransferase (adding 8 isopentenyl units) (EC 2.5.1.31), no gene assigned.
- ATP + H+ + Isopentenyl phosphate => ADP + Isopentenyldiphosphate in the cytosol. isopentenyl phosphate kinase (EC 2.7.4.-, 2.7.4.26), no gene assigned.
- Protein C-terminal S-farnesyl-L-cysteine methyl ester + S-Adenosyl-homocysteine => Protein C-terminal S-farnesyl-L-cysteine + S-Adenosyl-L-methionine in the cytosol. S-Adenosyl-L-methionine:protein-C-terminal-S-farnesyl-L-cysteine O-methyltransferase (EC 2.1.1.100), no gene assigned.
- H+ + Methanol + Protein C-terminal S-farnesyl-L-cysteine => H2O + Protein C-terminal S-farnesyl-L-cysteine methyl ester in the cytosol. prenylcycteine methylesterase (EC 3.1.1.-), no gene assigned.

Genes: CCX42433.1, CCX42745.1, CCX41217.1